One subsystem of AC (cumbof/muODE), a genome-scale metabolic model of an organism or community that the file does not name: 6 reactions and 1 gene.

1. alanine racemase, EC 5.1.1.10, 5.1.1.1
   L-Alanine <=> D-Alanine  (cytosol)
   Genes: CP102254_1_1947

2. glutamine racemase, EC 5.1.1.10, 5.1.1.1
   L-Glutamine <=> D-Glutamine  (cytosol)
   Genes: CP102254_1_1947

3. serine racemase, EC 5.1.1.10, 5.1.1.1
   L-Serine <=> D-Serine  (cytosol)
   Genes: CP102254_1_1947

4. ornithine racemase, EC 5.1.1.10, 5.1.1.1
   Ornithine <=> D-Ornithine  (cytosol)
   Genes: CP102254_1_1947

5. 2-Amino-3-mercaptopropionic acid racemase, EC 5.1.1.10, 5.1.1.1
   L-Cysteine <=> D-Cysteine  (cytosol)
   Genes: CP102254_1_1947

6. amino-acid racemase, EC 5.1.1.10, 5.1.1.1
   L-Amino acid <=> D-Amino acid  (cytosol)
   Genes: CP102254_1_1947

Subsystem: L-alanine degradation I